Cardiolipin Biosynthesis CL(18:2(9Z,12Z)/18:2(9Z,12Z)/20:4(5Z,8Z,11Z,14Z)/22:6(4Z,7Z,10Z,13Z,16Z,19Z)) (SMP0029420, PW030297)

Organism: Homo sapiens
Category: Metabolite Pathway / Metabolic

Summary
Cardiolipin (CL) is an important component of the inner mitochondrial membrane where it constitutes about 20% of the total lipid composition. It is essential for the optimal function of numerous enzymes that are involved in mitochondrial energy metabolism. (Wikipedia) Cardiolipin biosynthesis occurs mainly in the mitochondria, but there also exists an alternative synthesis route for CDP-diacylglycerol that takes place in the endoplasmic reticulum. This second route may supplement this pathway. All membrane-localized enzymes are coloured dark green in the image. First, dihydroxyacetone phosphate (or glycerone phosphate) from glycolysis is used by the cytosolic enzyme glycerol-3-phosphate dehydrogenase [NAD(+)] to synthesize sn-glycerol 3-phosphate. Second, the mitochondrial outer membrane enzyme glycerol-3-phosphate acyltransferase esterifies an acyl-group to the sn-1 position of sn-glycerol 3-phosphate to form 1-acyl-sn-glycerol 3-phosphate (lysophosphatidic acid or LPA). Third, the enzyme 1-acyl-sn-glycerol-3-phosphate acyltransferase converts LPA into phosphatidic acid (PA or 1,2-diacyl-sn-glycerol 3-phosphate) by esterifying an acyl-group to the sn-2 position of the glycerol backbone. PA is then transferred to the inner mitochondrial membrane to continue cardiolipin synthesis. Fourth, magnesium-dependent phosphatidate cytidylyltransferase catalyzes the conversion of PA into CDP-diacylglycerol. Fifth, CDP-diacylglycerol--glycerol-3-phosphate 3-phosphatidyltransferase synthesizes phosphatidylglycerophosphate (PGP). Sixth, phosphatidylglycerophosphatase and protein-tyrosine phosphatase dephosphorylates PGP to form phosphatidylglycerol (PG). Last, cardiolipin synthase catalyzes the synthesis of cardiolipin by transferring a phosphatidyl group from a second CDP-diacylglycerol to PG. It requires a divalent metal cation cofactor.

Reactions and transport
1. NADH + Dihydroxyacetone phosphate + Hydrogen Ion => NAD + Glycerol 3-phosphate; catalysed by Glycerol-3-phosphate dehydrogenase [NAD(+)], cytoplasmic (GPD1)
2. Linoleoyl-CoA + Glycerol 3-phosphate => Coenzyme A + LPA(18:2(9Z,12Z)/0:0); catalysed by Glycerol-3-phosphate acyltransferase 1, mitochondrial (GPAM)
3. Linoleoyl-CoA + LPA(18:2(9Z,12Z)/0:0) => Coenzyme A + PA(18:2(9Z,12Z)/18:2(9Z,12Z)); catalysed by 1-acyl-sn-glycerol-3-phosphate acyltransferase epsilon (AGPAT5)
4. Cytidine triphosphate + PA(18:2(9Z,12Z)/18:2(9Z,12Z)) => CDP-DG(18:2(9Z,12Z)/18:2(9Z,12Z)) + Pyrophosphate; catalysed by Phosphatidate cytidylyltransferase 2 (CDS2); EC 2.7.7.41
5. CDP-DG(18:2(9Z,12Z)/18:2(9Z,12Z)) + Glycerol 3-phosphate => Cytidine monophosphate + PGP(18:2(9Z,12Z)/18:2(9Z,12Z)); catalysed by CDP-diacylglycerol--glycerol-3-phosphate 3-phosphatidyltransferase, mitochondrial (PGS1); EC 2.7.8.5
6. Water + PGP(18:2(9Z,12Z)/18:2(9Z,12Z)) => Phosphate + PG(18:2(9Z,12Z)/18:2(9Z,12Z)); catalysed by Phosphatidylglycerophosphatase and protein-tyrosine phosphatase 1 (PTPMT1)
7. CDP-DG(20:4(5Z,8Z,11Z,14Z)/22:6(4Z,7Z,10Z,13Z,16Z,19Z)) + PG(18:2(9Z,12Z)/18:2(9Z,12Z)) => Cytidine monophosphate + CL(18:2(9Z,12Z)/18:2(9Z,12Z)/20:4(5Z,8Z,11Z,14Z)/22:6(4Z,7Z,10Z,13Z,16Z,19Z)); catalysed by Cardiolipin synthase (CRLS1)

Linked pathways
Glycolysis via Dihydroxyacetone phosphate

Proteins
Phosphatidate cytidylyltransferase 2 (CDS2, O95674); Cardiolipin synthase (CRLS1, Q9UJA2); CDP-diacylglycerol--glycerol-3-phosphate 3-phosphatidyltransferase, mitochondrial (PGS1, Q32NB8); Glycerol-3-phosphate acyltransferase 1, mitochondrial (GPAM, Q9HCL2); Glycerol-3-phosphate dehydrogenase [NAD(+)], cytoplasmic (GPD1, P21695); Phosphatidylglycerophosphatase and protein-tyrosine phosphatase 1 (PTPMT1, Q8WUK0); 1-acyl-sn-glycerol-3-phosphate acyltransferase epsilon (AGPAT5, Q9NUQ2)

Metabolites
CDP-DG(18:2(9Z,12Z)/18:2(9Z,12Z)); CDP-DG(20:4(5Z,8Z,11Z,14Z)/22:6(4Z,7Z,10Z,13Z,16Z,19Z)); CL(18:2(9Z,12Z)/18:2(9Z,12Z)/20:4(5Z,8Z,11Z,14Z)/22:6(4Z,7Z,10Z,13Z,16Z,19Z)); Coenzyme A; Cytidine monophosphate; Cytidine triphosphate; Dihydroxyacetone phosphate; Glycerol 3-phosphate; Hydrogen Ion; LPA(18:2(9Z,12Z)/0:0); Linoleoyl-CoA; NAD; NADH; PA(18:2(9Z,12Z)/18:2(9Z,12Z)); PG(18:2(9Z,12Z)/18:2(9Z,12Z)); PGP(18:2(9Z,12Z)/18:2(9Z,12Z)); Phosphate; Pyrophosphate; Water

References
PMID 16678169, PMID 21173190, PMID 22409430, PMID 18238778, PMID 16460752, PMID 24549054, PMID 7772607, PMID 14702039, PMID 17974005